One subsystem of SRR9220656.asm1 (Gibbons-Lab/2021_microbiome_course_data), a genome-scale metabolic model of an organism or community that the file does not name: 6 reactions and 4 genes.
The model file names no subsystems; reactions are grouped by the subsystem or pathway that their identifiers have in BiGG, VMH, KEGG or MetaCyc, so a group may be only a fragment of its pathway.

- 2-C-methyl-D-erythritol 2,4-cyclodiphosphate + Reduced ferredoxin + H+ ⇌ Oxidized ferredoxin + 1-hydroxy-2-methyl-2-(E)-butenyl 4-diphosphate + H2O in the cytosol. MECDPDH4E, encoded by k141_1_67.
- 1-hydroxy-2-methyl-2-(E)-butenyl 4-diphosphate + H+ + NADPH → Dimethylallyl diphosphate + H2O + NADP+ in the cytosol. 1-hydroxy-2-methyl-2-(E)-butenyl 4-diphosphate reductase (dmpp) (EC 1.17.1.2), encoded by k141_196_56.
- 1-hydroxy-2-methyl-2-(E)-butenyl 4-diphosphate + H+ + NADPH → H2O + Isopentenyl diphosphate + NADP+ in the cytosol. 1-hydroxy-2-methyl-2-(E)-butenyl 4-diphosphate reductase (ipdp) (EC 1.17.1.2), encoded by k141_196_56.
- Geranylgeranyl diphosphate + Isopentenyl diphosphate → All trans Pentaprenyl diphosphate + Diphosphate in the cytosol. Geranylgeranyltranstransferase (EC 2.5.1.81), encoded by k141_198_170 or k141_199_72.
- Isopentenyl diphosphate + All trans Pentaprenyl diphosphate → All trans Hexaprenyl diphosphate + Diphosphate in the cytosol. Trans pentaprenyltranstransferase (EC 2.5.1.-), encoded by k141_198_170.
- 2-C-methyl-D-erythritol 2,4-cyclodiphosphate + NADPH → 1-hydroxy-2-methyl-2-(E)-butenyl 4-diphosphate + H2O + NADP+ in the cytosol. 2C-methyl-D-erythritol 2,4 cyclodiphosphate dehydratase, encoded by k141_1_67.

Subsystem: Terpenoid backbone biosynthesis